749551.3 (emmamglass/ProbioticsAndWomensHealth): Nitrotoluene degradation
Organism: Centipeda artemidis F0399
3 reactions and 1 gene.
The model file names no subsystems; reactions are grouped by the subsystem or pathway that their identifiers have in BiGG, VMH, KEGG or MetaCyc, so a group may be only a fragment of its pathway.
Identifiers like lan:Lacal_2508 are KEGG genes, often of other species, which seem to stand in for this genome's matching genes.

reaction | equation | compartment | EC | gene rule | PMID
rxn07804 | Trinitrotoluene + 2 NADPH + 2 H+ <=> 4-Hydroxylamino-2,6-dinitrotoluene + H2O + 2 NADP | cytosol | 1.-.-.- | lan:Lacal_2508 | -
rxn07807 | 2 NADH + 2 H+ + Trinitrotoluene <=> H2O + 2 NAD + 4-Hydroxylamino-2,6-dinitrotoluene | cytosol | 1.-.-.- | lan:Lacal_2508 | -
rxn07832 | 2 NADH + 2 H+ + Trinitrotoluene <=> 2-Hydroxylamino-4,6-dinitrotoluene + H2O + 2 NAD | cytosol | 1.-.-.- | lan:Lacal_2508 | -